Alternate Carbon Metabolism in an organism or community that the file does not name
Subsystem of SRR9222105.asm1 (Gibbons-Lab/2021_microbiome_course_data), a genome-scale metabolic model of an organism or community that the file does not name. It holds 96 reactions and 92 genes.
The model file names no subsystems; reactions are grouped by the subsystem or pathway that their identifiers have in BiGG, VMH, KEGG or MetaCyc, so a group may be only a fragment of its pathway.

1. S-Propane-1,2-diol facilitated transport
   (S)-Propane-1,2-diol [extracellular space] <-> (S)-Propane-1,2-diol [cytosol]

2. Lacaldehyde reductase (S-propane-1,2-diol forming), EC 1.1.1.77
   H+ + L-Lactaldehyde + NADH <-> (S)-Propane-1,2-diol + NAD+  (cytosol)
   Genes: k141_28_70 or k141_5_80

3. 1,3-propanediol dehydrogenase
   3-Hydroxypropanal + H+ + NADPH <-> 1,3-Propanediol + NADP+  (cytosol)
   Genes: k141_28_70

4. Arbutin 6-phosphate glucohydrolase, EC 3.2.1.86
   Arbutin 6-phosphate + H2O -> D-Glucose 6-phosphate + Hydroquinone  (cytosol)
   Genes: k141_35_15 or k141_4_142 or (k141_35_15 and k141_4_142)

5. Phosphoglucomutase, EC 5.4.2.2, 5.4.2.5, 5.4.2.8
   D-Glucose 1-phosphate <-> D-Glucose 6-phosphate  (cytosol)
   Genes: k141_15_2 or k141_23_22 or k141_23_26 or k141_35_45 or k141_41_33 or k141_56_69 or k141_5_91

6. Acetyl-CoA:acetoacetyl-CoA transferase, EC 2.8.3.8, 2.8.3.9
   Acetoacetate + Acetyl-CoA -> Acetoacetyl-CoA + Acetate  (cytosol)
   Genes: k141_10_30

7. N-acetylmuramate 6-phosphate hydrolase, EC 4.2.1.126
   N-acetylmuramate 6-phosphate + H2O -> N-Acetyl-D-glucosamine 6-phosphate + D-Lactate  (cytosol)
   Genes: k141_15_32

8. N-acetylglucosamine-6-phosphate deacetylase, EC 3.5.1.25
   N-Acetyl-D-glucosamine 6-phosphate + H2O -> Acetate + D-Glucosamine 6-phosphate  (cytosol)
   Genes: k141_45_8 or k141_61_196

9. Glucosamine-6-phosphate deaminase, EC 3.5.99.6
   D-Glucosamine 6-phosphate + H2O -> D-Fructose 6-phosphate + Ammonium  (cytosol)
   Genes: k141_45_12

10. D-fructose 6-phosphate phosphatase
   D-Fructose 6-phosphate + H2O -> D-Fructose + Phosphate  (cytosol)
   Genes: k141_23_26 or k141_40_47 or k141_45_15 or k141_52_8

11. Mannitol-1-phosphate 5-dehydrogenase, EC 1.1.1.17
   D-Mannitol 1-phosphate + NAD+ <-> D-Fructose 6-phosphate + H+ + NADH  (cytosol)
   Genes: k141_42_79

12. Mannose-6-phosphate isomerase, EC 5.3.1.8
   D-Mannose 6-phosphate <-> D-Fructose 6-phosphate  (cytosol)
   Genes: k141_42_47 or k141_42_92 or k141_4_64 or k141_4_99

13. Sorbitol-6-phosphate dehydrogenase, EC 1.1.1.140
   NAD+ + D-Sorbitol 6-phosphate <-> D-Fructose 6-phosphate + H+ + NADH  (cytosol)

14. N-acetylmannosamine 6-phosphate epimerase, EC 5.1.3.9
   N-Acetyl-D-mannosamine 6-phosphate <-> N-Acetyl-D-glucosamine 6-phosphate  (cytosol)
   Genes: k141_21_6

15. Adenosine hydrolase, EC 3.2.2.1, 3.2.2.7, 3.2.2.8
   Adenosine + H2O -> Adenine + D-Ribose  (cytosol)
   Genes: k141_52_22

16. Aldehyde dehydrogenase (phenylacetaldehyde, NAD), EC 1.2.1.39, 1.2.1.5
   H2O + NAD+ + Phenylacetaldehyde <-> 2 H+ + NADH + Phenylacetic acid  (cytosol)
   Genes: k141_5_80

17. Aldehyde dehydrogenase (propanal, NADP)
   H2O + NADP+ + Propanal -> 2 H+ + NADPH + Propionate (n-C3:0)  (cytosol)
   Genes: k141_28_70

18. Propionate kinase, EC 2.7.2.15
   ADP + Propanoyl phosphate <-> ATP + Propionate (n-C3:0)  (cytosol)
   Genes: k141_58_5

19. Aldehyde dehydrogenase (butanal, NAD)
   Butanal + H2O + NAD+ -> Butyrate (n-C4:0) + 2 H+ + NADH  (cytosol)
   Genes: k141_5_80

20. N-acetyl-D-mannosamine kinase, EC 2.7.1.60
   N-Acetyl-D-mannosamine + ATP -> N-Acetyl-D-mannosamine 6-phosphate + ADP + H+  (cytosol)
   Genes: k141_37_94

21. L-ascorbate 6-phosphate lactonase, EC 3.1.1.-
   L-ascorbate-6-phosphate + H2O -> 3-keto-L-gulonate-6-phosphate + H+  (cytosol)

22. 3-keto-L-gulonate 6-phosphate decarboxylase, EC 4.1.1.85
   3-keto-L-gulonate-6-phosphate + H+ -> CO2 + L-Xylulose 5-phosphate  (cytosol)

23. L-xylulose 5-phosphate 3-epimerase, EC 5.-.-.-, 5.1.3.22
   L-Xylulose 5-phosphate -> L-Ribulose 5-phosphate  (cytosol)

24. L-ribulose-phosphate 4-epimerase, EC 5.1.3.4
   L-Ribulose 5-phosphate <-> D-Xylulose 5-phosphate  (cytosol)
   Genes: k141_15_75

25. 6-phospho-beta-glucosidase
   6-Phospho-beta-D-glucosyl-(1,4)-D-glucose + H2O -> D-Glucose 6-phosphate + D-Glucose  (cytosol)
   Genes: k141_35_15 or k141_4_142 or k141_52_23

26. 3,5-cyclic-nucleotide phosphodiesterase
   Cyclic diguanosine monophosphate + H2O -> 5-Phosphoguanylyl(3->5)guanosine + H+  (cytosol)
   Genes: k141_28_14 or k141_28_8 or k141_40_2 or k141_44_82 or k141_56_62 or k141_62_91

27. Cytidine hydrolase, EC 3.2.2.3, 3.2.2.8
   Cytidine + H2O -> Cytosine + D-Ribose  (cytosol)
   Genes: k141_52_22

28. Diacetylchitobiose-6-phosphate hydrolase
   Diacetylchitobiose-6-phosphate + H2O -> N-Acetyl-D-glucosamine 6-phosphate + N-Acetyl-D-glucosamine  (cytosol)
   Genes: k141_36_19 or k141_4_142

29. Deoxyribokinase, EC 2.7.1.15
   ATP + Deoxyribose -> 2-Deoxy-D-ribose 5-phosphate + ADP + H+  (cytosol)

30. Deoxyribose-phosphate aldolase, EC 4.1.2.4
   2-Deoxy-D-ribose 5-phosphate -> Acetaldehyde + Glyceraldehyde 3-phosphate  (cytosol)
   Genes: k141_47_46 or k141_4_73

31. Aldehyde dehydrogenase (acetaldehyde, NAD), EC 1.2.1.3, 1.2.1.5
   Acetaldehyde + H2O + NAD+ -> Acetate + 2 H+ + NADH  (cytosol)
   Genes: k141_5_80

32. Aldehyde dehydrogenase (acetaldehyde, NADP), EC 1.2.1.-, 1.2.1.4, 1.2.1.5
   Acetaldehyde + H2O + NADP+ -> Acetate + 2 H+ + NADPH  (cytosol)
   Genes: k141_11_39 or k141_28_70 or k141_5_80

33. Glyceraldehyde-3-phosphate phosphatase
   Glyceraldehyde 3-phosphate + H2O -> D-Glyceraldehyde + Phosphate  (cytosol)
   Genes: k141_5_91

34. Alcohol dehydrogenase (glycerol), EC 1.1.1.21, 1.1.1.72
   D-Glyceraldehyde + H+ + NADH <-> Glycerol + NAD+  (cytosol)
   Genes: k141_28_70 or k141_30_243

35. Glycerol dehydrogenase, EC 1.1.1.6
   Glycerol + NAD+ -> Dihydroxyacetone + H+ + NADH  (cytosol)
   Genes: k141_30_243

36. Dihydroxyacetone phosphotransferase, EC 2.7.1.121
   Dihydroxyacetone + Phosphoenolpyruvate -> Dihydroxyacetone phosphate + Pyruvate  (cytosol)
   Genes: (k141_43_26 and k141_61_212) or (k141_43_26 and k141_61_213) or (k141_61_212 and k141_61_213) or (k141_35_44 and k141_43_26 and k141_61_212)

37. Alkaline phosphatase, EC 3.1.3.1, 3.1.3.2
   Dihydroxyacetone phosphate + H2O -> Dihydroxyacetone + Phosphate  (cytosol)
   Genes: k141_23_26

38. Glycerol-3-phosphate dehydrogenase (NADP), EC 1.1.1.94
   Glycerol 3-phosphate + NADP+ <-> Dihydroxyacetone phosphate + H+ + NADPH  (cytosol)
   Genes: k141_30_129

39. Tagatose-bisphosphate aldolase, EC 4.1.2.40
   D-Tagatose 1,6-biphosphate <-> Dihydroxyacetone phosphate + Glyceraldehyde 3-phosphate  (cytosol)
   Genes: k141_37_93 or (k141_28_75 and k141_37_93) or (k141_28_75 and k141_42_77) or (k141_28_75 and k141_61_42)

40. Methylisocitrate lyase, EC 4.1.3.30
   Methylisocitrate <-> Pyruvate + Succinate  (cytosol)
   Genes: k141_35_29

41. Glycerol kinase, EC 2.7.1.30
   ATP + Glycerol -> ADP + Glycerol 3-phosphate + H+  (cytosol)
   Genes: k141_10_100

42. Glycerol-3-phosphatase, EC 3.1.3.2, 3.1.3.21
   Glycerol 3-phosphate + H2O -> Glycerol + Phosphate  (cytosol)
   Genes: k141_40_47

43. Phosphopentomutase 2 (deoxyribose), EC 5.4.2.7
   2-Deoxy-D-ribose 1-phosphate <-> 2-Deoxy-D-ribose 5-phosphate  (cytosol)
   Genes: k141_30_115

44. D-fructose 1-phosphate phosphatase
   D-Fructose 1-phosphate + H2O -> D-Fructose + Phosphate  (cytosol)
   Genes: k141_23_26 or k141_45_15

45. Beta-fructofuranosidase, EC 3.2.1.26
   H2O + Sucrose 6-phosphate -> D-Fructose + D-Glucose 6-phosphate  (cytosol)

46. Fructose-1-phosphate kinase, EC 2.7.1.56
   ATP + D-Fructose 1-phosphate -> ADP + D-Fructose 1,6-bisphosphate + H+  (cytosol)
   Genes: k141_4_102

47. A-galactosidase (melibiose), EC 3.2.1.22
   H2O + Melibiose -> D-Galactose + D-Glucose  (cytosol)
   Genes: k141_41_77 or k141_4_142

48. Galactokinase, EC 2.7.1.6
   ATP + D-Galactose <-> ADP + Alpha-D-Galactose 1-phosphate + H+  (cytosol)
   Genes: k141_4_118

49. Galactitol-1-phosphate dehydrogenase, EC 1.1.1.251
   Galactitol 1-phosphate + NAD+ <-> H+ + NADH + D-Tagatose 6-phosphate  (cytosol)
   Genes: k141_28_20

50. Phosphofructokinase, EC 2.7.1.11, 2.7.1.144, 2.7.1.56
   ATP + D-Tagatose 6-phosphate -> ADP + H+ + D-Tagatose 1,6-biphosphate  (cytosol)
   Genes: k141_28_75 or k141_30_364 or k141_4_102

51. Glycolate oxidase
   Glycolate + Menaquinone 8 -> Glyoxylate + Menaquinol 8  (cytosol)

52. Glycolate oxidase
   2-Demethylmenaquinone 8 + Glycolate -> 2-Demethylmenaquinol 8 + Glyoxylate  (cytosol)

53. Phosphogluconate phosphatase
   6-Phospho-D-gluconate + H2O -> D-Gluconate + Phosphate  (cytosol)
   Genes: k141_23_26 or k141_5_91

54. 5-keto-D-gluconate 5-reductase
   D-Gluconate + NAD+ <-> 5-Dehydro-D-gluconate + H+ + NADH  (cytosol)
   Genes: k141_11_39

55. 3-hydroxyadipyl-CoA dehydrogenase (NAD+), EC 1.1.1.157, 1.1.1.35
   (3S)-3-Hydroxyadipyl-CoA + NAD+ <-> H+ + NADH + 3-Oxoadipyl-CoA  (cytosol)
   Genes: k141_10_32

56. Hydroxypyruvate isomerase, EC 5.3.1.22
   Hydroxypyruvate <-> 2-Hydroxy-3-oxopropanoate  (cytosol)
   Genes: k141_61_205

57. Tartronate semialdehyde reductase, EC 1.1.1.60
   2-Hydroxy-3-oxopropanoate + H+ + NADH <-> (R)-Glycerate + NAD+  (cytosol)
   Genes: k141_28_69

58. Hydroxypyruvate reductase (NADH), EC 1.1.1.26, 1.1.1.29, 1.1.1.81
   H+ + Hydroxypyruvate + NADH -> (R)-Glycerate + NAD+  (cytosol)
   Genes: k141_30_1 or k141_41_19 or k141_49_21 or k141_56_75

59. Hydroxypyruvate reductase (NADPH), EC 1.1.1.79, 1.1.1.81
   H+ + Hydroxypyruvate + NADPH -> (R)-Glycerate + NADP+  (cytosol)
   Genes: k141_49_21 or k141_56_75

60. Acetyl-CoA:hexanoate-CoA transferase, EC 2.8.3.8
   Acetyl-CoA + Hexanoate (n-C6:0) -> Acetate + Hexanoyl-CoA (n-C6:0CoA)  (cytosol)

61. Ketoinositol reductase
   2-Inosose + H+ + NADPH -> Myo-Inositol + NADP+  (cytosol)
   Genes: k141_28_21

62. Myo-Inositol:oxygen oxidoreductase, EC 1.13.99.1
   Myo-Inositol + O2 <-> D-Glucuronate + H2O + H+  (cytosol)

63. B-galactosidase, EC 3.2.1.108, 3.2.1.23
   H2O + Lactose -> D-Galactose + D-Glucose  (periplasm)

64. Lactaldehyde dehydrogenase, EC 1.2.1.22
   H2O + L-Lactaldehyde + NAD+ -> 2 H+ + L-Lactate + NADH  (cytosol)
   Genes: k141_5_80

65. Malate decarboxylating oxidoreductase (decarboxylating), EC 1.1.1.83
   D-Malate + NAD+ -> CO2 + NADH + Pyruvate  (cytosol)
   Genes: k141_15_15 or k141_41_97

66. 3-Methylbutanoyl-CoA:(acceptor) 2,3-oxidoreductase, EC 1.3.8.4, 1.3.8.7, 1.3.99.10
   FAD + Isovaleryl-CoA <-> 3-Methylbut-2-enoyl-CoA + FADH2  (cytosol)
   Genes: k141_10_35 or k141_41_16

67. Maltose trehalose isomerase, EC 5.4.99.16
   Trehalose <-> Maltose  (cytosol)

68. Amylomaltase (maltotriose), EC 2.4.1.25
   Maltose + Maltotriose -> D-Glucose + Maltotetraose  (cytosol)
   Genes: k141_41_69

69. Amylomaltase (maltotetraose), EC 2.4.1.25
   Maltose + Maltotetraose -> D-Glucose + Maltopentaose  (cytosol)
   Genes: k141_41_69

70. Amylomaltase (maltopentaose), EC 2.4.1.25
   Maltose + Maltopentaose -> D-Glucose + Maltohexaose  (cytosol)
   Genes: k141_41_69

71. Amylomaltase (maltohexaose), EC 2.4.1.25
   Maltose + Maltohexaose -> D-Glucose + Maltoheptaose  (cytosol)
   Genes: k141_41_69

72. Maltodextrin glucosidase (maltoheptaose), EC 3.2.1.20
   H2O + Maltoheptaose -> D-Glucose + Maltohexaose  (cytosol)
   Genes: k141_41_77 or k141_44_13

73. Maltodextrin glucosidase (maltohexaose), EC 3.2.1.20
   H2O + Maltohexaose -> D-Glucose + Maltopentaose  (cytosol)
   Genes: k141_41_77 or k141_44_13

74. Maltodextrin glucosidase (maltopentaose), EC 3.2.1.20, 3.2.1.74
   H2O + Maltopentaose -> D-Glucose + Maltotetraose  (cytosol)
   Genes: k141_41_77 or k141_44_13

75. Maltodextrin glucosidase (maltotetraose)
   H2O + Maltotetraose -> D-Glucose + Maltotriose  (cytosol)
   Genes: k141_41_77 or k141_44_13

76. Maltodextrin glucosidase (maltotriose), EC 3.2.1.20
   H2O + Maltotriose -> D-Glucose + Maltose  (cytosol)
   Genes: k141_41_77 or k141_42_19 or k141_44_13

77. Maltodextrin phosphorylase (maltopentaose), EC 2.4.1.1
   Maltopentaose + Phosphate <-> D-Glucose 1-phosphate + Maltotetraose  (cytosol)
   Genes: k141_41_68 or k141_44_11

78. Maltodextrin phosphorylase (maltohexaose), EC 2.4.1.1
   Maltohexaose + Phosphate <-> D-Glucose 1-phosphate + Maltopentaose  (cytosol)
   Genes: k141_41_68 or k141_44_11

79. Maltodextrin phosphorylase (maltoheptaose), EC 2.4.1.1
   Maltoheptaose + Phosphate <-> D-Glucose 1-phosphate + Maltohexaose  (cytosol)
   Genes: k141_41_68 or k141_44_11

80. 2-Oxobutanoate formate lyase, EC 2.3.1.54
   2-Oxobutanoate + CoA -> Formate + Propanoyl-CoA  (cytosol)
   Genes: k141_61_2 or k141_61_46 or (k141_10_62 and k141_61_2) or (k141_61_2 and k141_61_3) or (k141_61_46 and k141_61_47) or (k141_30_423 and k141_61_46 and k141_61_47) or (k141_61_2 and k141_61_46 and k141_61_47)

81. 2-methylcitrate synthase, EC 2.3.3.5
   H2O + Oxaloacetate + Propanoyl-CoA -> 2-Methylcitrate + CoA + H+  (cytosol)
   Genes: k141_41_96

82. 2-methylcitrate dehydratase, EC 4.2.1.79
   2-Methylcitrate -> Cis-2-Methylaconitate + H2O  (cytosol)

83. 2-methylisocitrate dehydratase, EC 4.2.1.99
   Cis-2-Methylaconitate + H2O <-> Methylisocitrate  (cytosol)
   Genes: k141_41_95

84. Phosphate acetyltransferase, EC 2.3.1.222, 2.3.1.8
   Phosphate + Propanoyl-CoA -> CoA + Propanoyl phosphate  (cytosol)
   Genes: k141_41_57 or k141_47_15 or k141_54_8

85. Phosphomannomutase, EC 5.4.2.8
   D-Mannose 1-phosphate <-> D-Mannose 6-phosphate  (cytosol)
   Genes: k141_35_45 or k141_42_47 or k141_56_69

86. Mannose 6-phosphate phosphatase
   H2O + D-Mannose 6-phosphate -> D-Mannose + Phosphate  (cytosol)
   Genes: k141_40_47 or k141_45_15 or k141_52_8 or k141_5_91

87. Hexokinase (D-mannose:ATP), EC 2.7.1.1, 2.7.1.7
   ATP + D-Mannose -> ADP + H+ + D-Mannose 6-phosphate  (cytosol)
   Genes: k141_30_360

88. Phosphopentomutase, EC 5.4.2.2, 5.4.2.7
   Alpha-D-Ribose 1-phosphate <-> Alpha-D-Ribose 5-phosphate  (cytosol)
   Genes: k141_30_115 or k141_35_45 or k141_56_69

89. Ribose 5-phosphate phosphatase
   H2O + Alpha-D-Ribose 5-phosphate -> Phosphate + D-Ribose  (cytosol)
   Genes: k141_23_26 or k141_40_47 or k141_45_15

90. Sucrose hydrolyzing enzyme, EC 2.4.1.10, 2.4.1.4, 2.4.1.9, 3.2.1.10, 3.2.1.20, 3.2.1.26, 3.2.1.48
   H2O + Sucrose -> D-Fructose + D-Glucose  (cytosol)
   Genes: k141_44_13 or k141_4_142

91. D Tagatose 1 phosphate kinase
   ATP + D-Tagatose-1-phosphate -> ADP + 3 H+ + D-Tagatose 1,6-biphosphate  (cytosol)
   Genes: k141_30_458

92. Trehalose-6-phosphate hydrolase, EC 3.2.1.122, 3.2.1.93
   H2O + Alpha,alpha'-Trehalose 6-phosphate -> D-Glucose 6-phosphate + D-Glucose  (cytosol)
   Genes: k141_44_13

93. Alpha,alpha-trehalase (periplasm), EC 3.2.1.28
   H2O + Trehalose -> 2 D-Glucose  (periplasm)

94. UDPglucose 4-epimerase, EC 5.1.3.2
   UDPglucose <-> UDPgalactose  (cytosol)
   Genes: k141_11_17 or k141_11_30 or k141_30_432 or k141_63_11

95. Uridine hydrolase, EC 3.2.2.3
   H2O + Uridine -> D-Ribose + Uracil  (cytosol)
   Genes: k141_52_22

96. Acyl-CoA dehydrogenase (pentanoyl-CoA)
   FAD + Pentanoyl-CoA <-> FADH2 + Pent-2-enoyl-CoA  (cytosol)
   Genes: k141_10_35 or k141_41_16